One subsystem of Serratia_liquefaciens_S45_bc45_testmultiplegenomes (TheMEMOLab/SalmonMicrobialGenomeAtlas_SMGA), a genome-scale metabolic model of Serratia liquefaciens: 8 reactions and 11 genes.
The model file names no subsystems; reactions are grouped by the subsystem or pathway that their identifiers have in BiGG, VMH, KEGG or MetaCyc, so a group may be only a fragment of its pathway.

reaction | equation | compartment | EC | gene rule | PMID
L lysine NADPH oxygen oxidoreductase 6 hydroxylating | O2 + Nicotinamide adenine dinucleotide phosphate - reduced + L-Lysine -> H2O + Nicotinamide adenine dinucleotide phosphate + N6-Hydroxy-L-lysine | cytosol | 1.14.13.59 | (Serratia_liquefaciens_S45_bc45__testmultiplegenomes.RAST.CDS.4541 or Serratia_liquefaciens_S45_bc45__testmultiplegenomes.RAST.CDS.1001 or Serratia_liquefaciens_S45_bc45__testmultiplegenomes.RAST.CDS.1908) or (Serratia_liquefaciens_S45_bc45__testmultiplegenomes.RAST.CDS.1001 or Serratia_liquefaciens_S45_bc45__testmultiplegenomes.RAST.CDS.1908 or Serratia_liquefaciens_S45_bc45__testmultiplegenomes.RAST.CDS.4541) | -
Acetyl CoA N6 hydroxy L lysine 6 acetyltransferase | Acetyl-CoA + N6-Hydroxy-L-lysine -> Coenzyme A + N6-Acetyl-N6-hydroxylysine | cytosol | 2.3.1.102 | (Serratia_liquefaciens_S45_bc45__testmultiplegenomes.RAST.CDS.998 or Serratia_liquefaciens_S45_bc45__testmultiplegenomes.RAST.CDS.999) or (Serratia_liquefaciens_S45_bc45__testmultiplegenomes.RAST.CDS.998 or Serratia_liquefaciens_S45_bc45__testmultiplegenomes.RAST.CDS.999) | -
citrate N6 acetyl N6 hydroxy L lysine ligase AMP forming | ATP + Citrate + N6-Acetyl-N6-hydroxylysine <-> 2 H+ + Diphosphate + AMP + 2-[2-({(1S)-5-[acetyl(hydroxy)amino]-1-carboxylatopentyl}amino)-2-oxoethyl]-2-hydroxysuccinate | cytosol | 6.3.2.38 | Serratia_liquefaciens_S45_bc45__testmultiplegenomes.RAST.CDS.997 | -
N2 citryl N6 acetyl N6 hydroxy L lysine N6 acetyl N6 hydroxy L lysine ligase AMP forming | ATP + N6-Acetyl-N6-hydroxylysine + 2-[2-({(1S)-5-[acetyl(hydroxy)amino]-1-carboxylatopentyl}amino)-2-oxoethyl]-2-hydroxysuccinate <-> 2 H+ + Diphosphate + AMP + Aerobactin | cytosol | 6.3.2.39 | Serratia_liquefaciens_S45_bc45__testmultiplegenomes.RAST.CDS.1000 | -
L Lysine 2 3 aminomutase | L-Lysine <-> (3S)-3,6-Diaminohexanoate | cytosol | 5.4.3.2 | Serratia_liquefaciens_S45_bc45__testmultiplegenomes.RAST.CDS.1579 | -
L lysine carboxy lyase cadaverine forming | H+ + L-Lysine -> CO2 + 1,5-Diaminopentane | cytosol | 4.1.1.18 | Serratia_liquefaciens_S45_bc45__testmultiplegenomes.RAST.CDS.3039 or Serratia_liquefaciens_S45_bc45__testmultiplegenomes.RAST.CDS.3045 | -
Butanoyl CoA acceptor 2 3 oxidoreductase | H+ + Nicotinamide adenine dinucleotide - reduced + Crotonoyl-CoA -> Nicotinamide adenine dinucleotide + Butanoyl-CoA | cytosol | 1.3.1.44, 1.3.8.1 | Serratia_liquefaciens_S45_bc45__testmultiplegenomes.RAST.CDS.5167 | -
R04175 | 6-Amino-2-oxohexanoate -> H2O + H+ + Delta1-Piperideine-2-carboxylate | cytosol | - | unknown gene | -

Subsystem: Lysine degradation